1_base (AuReMe/MeneVal): folate polyglutamylation
Organism: an organism or community that the file does not name
5 reactions and 3 genes.

1. FPGS
   ATP + L-glutamate + a tetrahydrofolate => a tetrahydrofolate + ADP + phosphate  (cytosol)
   Genes: c2860

2. Formate:tetrahydrofolate ligase (ADP-forming)
   formate + a tetrahydrofolate + ATP => an N10-formyltetrahydrofolate + ADP + phosphate  (cytosol)
   Genes: c2602

3. FORMYLTHFGLUSYNTH-RXN
   an N10-formyltetrahydrofolate + L-glutamate + ATP => an N10-formyltetrahydrofolate + ADP + phosphate  (cytosol)
   Genes: c2860

4. Serine hydroxymethyltransferase
   L-serine + a tetrahydrofolate <=> a 5,10-methylenetetrahydrofolate + glycine + H2O  (cytosol)
   Genes: c3073

5. RXN0-2921
   a 5,10-methylenetetrahydrofolate + L-glutamate + ATP => a 5,10-methylenetetrahydrofolate + ADP + phosphate  (cytosol)
   Genes: c2860

Genes: c2860, c2602, c3073